# 2-Oxocarboxylic acid metabolism - Streptomyces chengbuensis
KEGG pathway sche01210
Organism: Streptomyces chengbuensis (Prokaryotes > Bacteria > Actinomycetota > Streptomyces)
The steps and any description are KEGG's general ones. This genome's genes are matched to them by orthology.
Class: Pathway map

Valine/isoleucine biosynthesis, pyruvate => valine / 2-oxobutanoate => isoleucine (module M00019, complete in this genome):
(1) Pyruvate => (S)-2-Acetolactate. (S)-2-Acetolactate + CO2 <=> 2 Pyruvate (R00226, EC 2.2.1.6). Catalysed by acetolactate synthase I/II/III large subunit: QRN89_12310, QRN89_24640; acetolactate synthase I/III small subunit: ilvN (QRN89_24645).
(2) (S)-2-Acetolactate <=> 3-Hydroxy-3-methyl-2-oxobutanoic acid (R05071, EC 1.1.1.86). Catalysed by ketol-acid reductoisomerase: ilvC (QRN89_24650).
(3) 3-Hydroxy-3-methyl-2-oxobutanoic acid => (R)-2,3-Dihydroxy-3-methylbutanoate. (R)-2,3-Dihydroxy-3-methylbutanoate + NADP+ <=> 3-Hydroxy-3-methyl-2-oxobutanoic acid + NADPH + H+ (R04440, EC 1.1.1.86). Catalysed by ketol-acid reductoisomerase: ilvC.
  Alternative to steps 2-3: (S)-2-Acetolactate => (R)-2,3-Dihydroxy-3-methylbutanoate. (R)-2,3-Dihydroxy-3-methylbutanoate + NADP+ <=> (S)-2-Acetolactate + NADPH + H+ (R04439, EC 1.1.1.86). Catalysed by ketol-acid reductoisomerase: ilvC.
(4) (R)-2,3-Dihydroxy-3-methylbutanoate => 3-Methyl-2-oxobutanoic acid. (R)-2,3-Dihydroxy-3-methylbutanoate <=> 3-Methyl-2-oxobutanoic acid + H2O (R04441, EC 4.2.1.9). Catalysed by dihydroxy-acid dehydratase: ilvD (QRN89_19765).
(5) 3-Methyl-2-oxobutanoic acid <=> L-Valine. L-Valine + 2-Oxoglutarate <=> 3-Methyl-2-oxobutanoic acid + L-Glutamate (R01214, EC 2.6.1.42). Catalysed by branched-chain amino acid aminotransferase: QRN89_05770, QRN89_24715.
(6) New starting compound: 2-Oxobutanoate => (S)-2-Aceto-2-hydroxybutanoate. Pyruvate + 2-Oxobutanoate <=> (S)-2-Aceto-2-hydroxybutanoate + CO2 (R08648, EC 2.2.1.6). Catalysed by acetolactate synthase I/II/III large subunit: QRN89_12310, QRN89_24640; acetolactate synthase I/III small subunit: ilvN.
(7) (S)-2-Aceto-2-hydroxybutanoate <=> (R)-3-Hydroxy-3-methyl-2-oxopentanoate (R05069, EC 1.1.1.86). Catalysed by ketol-acid reductoisomerase: ilvC.
(8) (R)-3-Hydroxy-3-methyl-2-oxopentanoate => (R)-2,3-Dihydroxy-3-methylpentanoate. (R)-2,3-Dihydroxy-3-methylpentanoate + NADP+ <=> (R)-3-Hydroxy-3-methyl-2-oxopentanoate + NADPH + H+ (R05068, EC 1.1.1.86). Catalysed by ketol-acid reductoisomerase: ilvC.
(9) (R)-2,3-Dihydroxy-3-methylpentanoate => (S)-3-Methyl-2-oxopentanoic acid. (R)-2,3-Dihydroxy-3-methylpentanoate <=> (S)-3-Methyl-2-oxopentanoic acid + H2O (R05070, EC 4.2.1.9). Catalysed by dihydroxy-acid dehydratase: ilvD.
(10) (S)-3-Methyl-2-oxopentanoic acid <=> L-Isoleucine. L-Isoleucine + 2-Oxoglutarate <=> (S)-3-Methyl-2-oxopentanoic acid + L-Glutamate (R02199, EC 2.6.1.42). Catalysed by branched-chain amino acid aminotransferase: QRN89_05770, QRN89_24715.

Citrate cycle, first carbon oxidation, oxaloacetate => 2-oxoglutarate (module M00010, complete in this genome):
(1) Oxaloacetate + Acetyl-CoA => Citrate. Citrate + CoA <=> Acetyl-CoA + H2O + Oxaloacetate (R00351, EC 2.3.3.1). Catalysed by citrate synthase: QRN89_12225, QRN89_15480, QRN89_26070, QRN89_26075.
(2) Citrate => Isocitrate. Citrate <=> cis-Aconitate + H2O (R01325, EC 4.2.1.3). Catalysed by aconitate hydratase A / 2-methylisocitrate dehydratase: acnA (QRN89_26705). Then: Isocitrate <=> cis-Aconitate + H2O (R01900, EC 4.2.1.3). Catalysed by aconitate hydratase A / 2-methylisocitrate dehydratase: acnA. Alternatively: Citrate <=> Isocitrate (R01324, EC 4.2.1.3). Catalysed by aconitate hydratase A / 2-methylisocitrate dehydratase: acnA.
(3) Isocitrate => 2-Oxoglutarate. Isocitrate + NADP+ <=> Oxalosuccinate + NADPH + H+ (R01899, EC 1.1.1.42). Catalysed by isocitrate dehydrogenase: QRN89_03440. Then: Oxalosuccinate <=> 2-Oxoglutarate + CO2 (R00268, EC 1.1.1.42). Catalysed by isocitrate dehydrogenase: QRN89_03440. Alternatively: Isocitrate + NADP+ <=> 2-Oxoglutarate + CO2 + NADPH + H+ (R00267, EC 1.1.1.42). Catalysed by isocitrate dehydrogenase: QRN89_03440.

Ornithine biosynthesis, glutamate => ornithine (module M00028, complete in this genome):
(1) L-Glutamate => N-Acetyl-L-glutamate. Acetyl-CoA + L-Glutamate <=> CoA + N-Acetyl-L-glutamate (R00259, EC 2.3.1.1). Catalysed by amino-acid N-acetyltransferase: QRN89_19655; glutamate N-acetyltransferase / amino-acid N-acetyltransferase: argJ (QRN89_05975); N-acetylglutamate synthase: QRN89_22575.
(2) N-Acetyl-L-glutamate => N-Acetyl-L-glutamate 5-phosphate. ATP + N-Acetyl-L-glutamate <=> ADP + N-Acetyl-L-glutamate 5-phosphate (R02649, EC 2.7.2.8). Catalysed by acetylglutamate kinase: argB (QRN89_05970).
(3) N-Acetyl-L-glutamate 5-phosphate => N-Acetyl-L-glutamate 5-semialdehyde. N-Acetyl-L-glutamate 5-semialdehyde + Orthophosphate + NADP+ <=> N-Acetyl-L-glutamate 5-phosphate + NADPH + H+ (R03443, EC 1.2.1.38). Catalysed by N-acetyl-gamma-glutamyl-phosphate reductase: argC (QRN89_05980).
(4) N-Acetyl-L-glutamate 5-semialdehyde => N-Acetylornithine. N-Acetylornithine + 2-Oxoglutarate <=> N-Acetyl-L-glutamate 5-semialdehyde + L-Glutamate (R02283, EC 2.6.1.11). Catalysed by acetylornithine/N-succinyldiaminopimelate aminotransferase: QRN89_05965.
(5) N-Acetylornithine => L-Ornithine. N-Acetylornithine + L-Glutamate <=> L-Ornithine + N-Acetyl-L-glutamate (R02282, EC 2.3.1.35). Catalysed by glutamate N-acetyltransferase / amino-acid N-acetyltransferase: argJ.

Leucine biosynthesis, 2-oxoisovalerate => 2-oxoisocaproate (module M00432, complete in this genome):
(1) 3-Methyl-2-oxobutanoic acid + Acetyl-CoA => alpha-Isopropylmalate. alpha-Isopropylmalate + CoA <=> Acetyl-CoA + 3-Methyl-2-oxobutanoic acid + H2O (R01213, EC 2.3.3.13). Catalysed by 2-isopropylmalate synthase: leuA (QRN89_11305), QRN89_23650, cimA (QRN89_24750).
(2) alpha-Isopropylmalate => (2R,3S)-3-Isopropylmalate. alpha-Isopropylmalate <=> 2-Isopropylmaleate + H2O (R03968, EC 4.2.1.33). Catalysed by 3-isopropylmalate/(R)-2-methylmalate dehydratase large subunit: leuC (QRN89_23700), leuC (QRN89_24900); 3-isopropylmalate/(R)-2-methylmalate dehydratase small subunit: leuD (QRN89_24905). Then: (2R,3S)-3-Isopropylmalate <=> 2-Isopropylmaleate + H2O (R04001, EC 4.2.1.33). Catalysed by 3-isopropylmalate/(R)-2-methylmalate dehydratase large subunit: leuC; 3-isopropylmalate/(R)-2-methylmalate dehydratase small subunit: leuD.
(3) (2R,3S)-3-Isopropylmalate => 4-Methyl-2-oxopentanoate. (2R,3S)-3-Isopropylmalate + NAD+ <=> (2S)-2-Isopropyl-3-oxosuccinate + NADH + H+ (R04426, EC 1.1.1.85). Catalysed by 3-isopropylmalate dehydrogenase: QRN89_23690, QRN89_24710. Then: 4-Methyl-2-oxopentanoate + CO2 <=> (2S)-2-Isopropyl-3-oxosuccinate (R01652). Non-enzymatic.

Ectoine biosynthesis, aspartate => ectoine (module M00033, complete in this genome):
(1) L-Aspartate => 4-Phospho-L-aspartate. ATP + L-Aspartate <=> ADP + 4-Phospho-L-aspartate (R00480, EC 2.7.2.4). Catalysed by aspartate kinase: QRN89_18955.
(2) 4-Phospho-L-aspartate => L-Aspartate 4-semialdehyde. L-Aspartate 4-semialdehyde + Orthophosphate + NADP+ <=> 4-Phospho-L-aspartate + NADPH + H+ (R02291, EC 1.2.1.11). Catalysed by aspartate-semialdehyde dehydrogenase: QRN89_11880, QRN89_18960.
(3) L-Aspartate 4-semialdehyde => L-2,4-Diaminobutanoate. L-Glutamate + L-Aspartate 4-semialdehyde <=> 2-Oxoglutarate + L-2,4-Diaminobutanoate (R06977, EC 2.6.1.76). Catalysed by diaminobutyrate-2-oxoglutarate transaminase: ectB (QRN89_07605), QRN89_25905.
(4) L-2,4-Diaminobutanoate => N(gamma)-Acetyldiaminobutyrate. L-2,4-Diaminobutanoate + Acetyl-CoA <=> N(gamma)-Acetyldiaminobutyrate + CoA (R06978, EC 2.3.1.178). Catalysed by L-2,4-diaminobutyric acid acetyltransferase: ectA (QRN89_07600).
(5) N(gamma)-Acetyldiaminobutyrate => Ectoine. N(gamma)-Acetyldiaminobutyrate <=> H2O + Ectoine (R06979, EC 4.2.1.108). Catalysed by L-ectoine synthase: QRN89_07610.

Isoleucine biosynthesis, pyruvate => 2-oxobutanoate (module M00535, partly present):
(1) Pyruvate => (R)-2-Methylmalate. Reaction R07399. No gene is listed for this step.
(2) (R)-2-Methylmalate => 2-Methylmaleate. (R)-2-Methylmalate <=> 2-Methylmaleate + H2O (R03896, EC 4.2.1.35). Catalysed by 3-isopropylmalate/(R)-2-methylmalate dehydratase large subunit: leuC; 3-isopropylmalate/(R)-2-methylmalate dehydratase small subunit: leuD.
(3) 2-Methylmaleate => D-erythro-3-Methylmalate. 2-Methylmaleate + H2O <=> D-erythro-3-Methylmalate (R03898, EC 4.2.1.35). Catalysed by 3-isopropylmalate/(R)-2-methylmalate dehydratase large subunit: leuC; 3-isopropylmalate/(R)-2-methylmalate dehydratase small subunit: leuD.
(4) D-erythro-3-Methylmalate => 2-Oxobutanoate. 2-Oxobutanoate + CO2 + NADH + H+ <=> D-erythro-3-Methylmalate + NAD+ (R00994, EC 1.1.1.85). Catalysed by 3-isopropylmalate dehydrogenase: QRN89_23690, QRN89_24710.

Further reactions:
  2-Oxoglutarate <=> L-Glutamate. L-Alanine + 2-Oxoglutarate <=> Pyruvate + L-Glutamate (R00258, EC 2.6.1.2). Catalysed by alanine-synthesizing transaminase: QRN89_08020, QRN89_21990.
  Links 2-Oxoglutarate + L-Phenylalanine and L-Glutamate + Phenylpyruvate. L-Phenylalanine + 2-Oxoglutarate <=> Phenylpyruvate + L-Glutamate (R00694, EC 2.6.1.1). Catalysed by aspartate aminotransferase: QRN89_20585.
  Links 2-Oxoglutarate + L-Tyrosine and L-Glutamate + 3-(4-Hydroxyphenyl)pyruvate. L-Tyrosine + 2-Oxoglutarate <=> 3-(4-Hydroxyphenyl)pyruvate + L-Glutamate (R00734, EC 2.6.1.1). Catalysed by aspartate aminotransferase: QRN89_20585.
  2-Oxoglutarate => Succinyl-CoA. 2 Reduced ferredoxin + Succinyl-CoA + CO2 + 2 H+ <=> 2 Oxidized ferredoxin + 2-Oxoglutarate + CoA (R01197, EC 1.2.7.11, 1.2.7.3). Catalysed by 2-oxoglutarate/2-oxoacid ferredoxin oxidoreductase subunit alpha: QRN89_20395; 2-oxoglutarate/2-oxoacid ferredoxin oxidoreductase subunit beta: QRN89_20390.
  2-Oxoglutarate => Succinyl-CoA. 2-Oxoglutarate + CoA + NAD+ <=> Succinyl-CoA + CO2 + NADH + H+ (R08549, EC 1.2.1.105). Catalysed by dihydrolipoyl dehydrogenase: lpdA (QRN89_09145); multifunctional 2-oxoglutarate metabolism enzyme: QRN89_23345.
  2-Oxoadipate => Glutaryl-CoA. 2-Oxoadipate + CoA + NAD+ <=> Glutaryl-CoA + CO2 + NADH + H+ (R01933, EC 1.2.1.-). Catalysed by dihydrolipoyl dehydrogenase: lpdA.
  Pyruvate => Acetyl-CoA. Pyruvate + CoA + NAD+ <=> Acetyl-CoA + CO2 + NADH + H+ (R00209, EC 1.2.1.104). Catalysed by pyruvate dehydrogenase E1 component subunit alpha: pdhA (QRN89_01220); pyruvate dehydrogenase E1 component subunit beta: QRN89_01225; pyruvate dehydrogenase E1 component: aceE (QRN89_09160), aceE (QRN89_10795), aceE (QRN89_33410); dihydrolipoyl dehydrogenase: lpdA; pyruvate dehydrogenase E2 component (dihydrolipoyllysine-residue acetyltransferase): QRN89_01230, sucB (QRN89_09150).
  Pyruvate => Acetyl-CoA. 2 Reduced ferredoxin + Acetyl-CoA + CO2 + 2 H+ <=> 2 Oxidized ferredoxin + Pyruvate + CoA (R01196, EC 1.2.7.11). Catalysed by 2-oxoglutarate/2-oxoacid ferredoxin oxidoreductase subunit alpha: QRN89_20395; 2-oxoglutarate/2-oxoacid ferredoxin oxidoreductase subunit beta: QRN89_20390.
  3-Methyl-2-oxobutanoic acid => 2-Methylpropanoyl-CoA. 3-Methyl-2-oxobutanoic acid + CoA + NAD+ <=> 2-Methylpropanoyl-CoA + CO2 + NADH + H+ (R01210, EC 1.2.1.25). Catalysed by 2-oxoisovalerate dehydrogenase E1 component subunit alpha: pdhA (QRN89_17960), pdhA (QRN89_18045); 2-oxoisovalerate dehydrogenase E1 component subunit beta: QRN89_17965, QRN89_18050; dihydrolipoyl dehydrogenase: lpdA; 2-oxoisovalerate dehydrogenase E2 component (dihydrolipoyl transacylase): QRN89_17970, QRN89_18055.
  2-Oxobutanoate <=> (S)-2-Aminobutanoate. (S)-2-Aminobutanoate + 2-Oxoglutarate <=> 2-Oxobutanoate + L-Glutamate (R10991, EC 2.6.1.42). Catalysed by branched-chain amino acid aminotransferase: QRN89_05770, QRN89_24715.
  (S)-3-Methyl-2-oxopentanoic acid => (S)-2-Methylbutanoyl-CoA. (S)-3-Methyl-2-oxopentanoic acid + CoA + NAD+ <=> (S)-2-Methylbutanoyl-CoA + CO2 + NADH + H+ (R03171, EC 1.2.1.25). Catalysed by 2-oxoisovalerate dehydrogenase E1 component subunit alpha: pdhA; 2-oxoisovalerate dehydrogenase E1 component subunit beta: QRN89_17965, QRN89_18050; dihydrolipoyl dehydrogenase: lpdA; 2-oxoisovalerate dehydrogenase E2 component (dihydrolipoyl transacylase): QRN89_17970, QRN89_18055.
  Oxaloacetate <=> L-Aspartate. L-Aspartate + 2-Oxoglutarate <=> Oxaloacetate + L-Glutamate (R00355, EC 2.6.1.1). Catalysed by aspartate aminotransferase: QRN89_20585.
  alpha-Isopropylmalate => (2R,3S)-3-Isopropylmalate. (2R,3S)-3-Isopropylmalate <=> alpha-Isopropylmalate (R10170, EC 4.2.1.33). Catalysed by 3-isopropylmalate/(R)-2-methylmalate dehydratase large subunit: leuC; 3-isopropylmalate/(R)-2-methylmalate dehydratase small subunit: leuD.
  (2R,3S)-3-Isopropylmalate => 4-Methyl-2-oxopentanoate. (2R,3S)-3-Isopropylmalate + NAD+ <=> 4-Methyl-2-oxopentanoate + CO2 + NADH + H+ (R10052, EC 1.1.1.85). Catalysed by 3-isopropylmalate dehydrogenase: QRN89_23690, QRN89_24710.
  4-Methyl-2-oxopentanoate <=> L-Leucine. L-Leucine + 2-Oxoglutarate <=> 4-Methyl-2-oxopentanoate + L-Glutamate (R01090, EC 2.6.1.42). Catalysed by branched-chain amino acid aminotransferase: QRN89_05770, QRN89_24715.
  4-Methyl-2-oxopentanoate => 3-Methylbutanoyl-CoA. 4-Methyl-2-oxopentanoate + CoA + NAD+ <=> 3-Methylbutanoyl-CoA + CO2 + NADH + H+ (R01651, EC 1.2.1.25). Catalysed by 2-oxoisovalerate dehydrogenase E1 component subunit alpha: pdhA; 2-oxoisovalerate dehydrogenase E1 component subunit beta: QRN89_17965, QRN89_18050; dihydrolipoyl dehydrogenase: lpdA; 2-oxoisovalerate dehydrogenase E2 component (dihydrolipoyl transacylase): QRN89_17970, QRN89_18055.
  2-(2'-Methylthio)ethylmalic acid <=> 3-(2'-Methylthio)ethylmalic acid (R08620, EC 4.2.1.170). Catalysed by 3-isopropylmalate/(R)-2-methylmalate dehydratase large subunit: leuC.
  Links 2-Oxo-5-methylthiopentanoic acid and Homomethionine. 2-Oxo-5-methylthiopentanoic acid + L-Amino acid <=> Homomethionine + 2-Oxo acid (R08622, EC 2.6.1.-). Catalysed by branched-chain amino acid aminotransferase: QRN89_05770, QRN89_24715.
  2-(3'-Methylthio)propylmalic acid <=> 3-(3'-Methylthio)propylmalic acid (R08624, EC 4.2.1.170). Catalysed by 3-isopropylmalate/(R)-2-methylmalate dehydratase large subunit: leuC.
  Links 2-Oxo-6-methylthiohexanoic acid and Dihomomethionine. 2-Oxo-6-methylthiohexanoic acid + L-Amino acid <=> Dihomomethionine + 2-Oxo acid (R08626, EC 2.6.1.-). Catalysed by branched-chain amino acid aminotransferase: QRN89_05770, QRN89_24715.
  2-(4'-Methylthio)butylmalic acid <=> 3-(4'-Methylthio)butylmalic acid (R08628, EC 4.2.1.170). Catalysed by 3-isopropylmalate/(R)-2-methylmalate dehydratase large subunit: leuC.
  2-(5'-Methylthio)pentylmalic acid <=> 3-(5'-Methylthio)pentylmalic acid (R08634, EC 4.2.1.170). Catalysed by 3-isopropylmalate/(R)-2-methylmalate dehydratase large subunit: leuC.
  2-(6'-Methylthio)hexylmalic acid <=> 3-(6'-Methylthio)hexylmalic acid (R08641, EC 4.2.1.170). Catalysed by 3-isopropylmalate/(R)-2-methylmalate dehydratase large subunit: leuC.
  2-(7'-Methylthio)heptylmalic acid <=> 3-(7'-Methylthio)heptylmalic acid (R08645, EC 4.2.1.170). Catalysed by 3-isopropylmalate/(R)-2-methylmalate dehydratase large subunit: leuC.

Modules complete in this genome:
  Valine/isoleucine biosynthesis, pyruvate => valine / 2-oxobutanoate => isoleucine (M00019)
  Ornithine biosynthesis, glutamate => ornithine (M00028)
  Ectoine biosynthesis, aspartate => ectoine (M00033)
  Citrate cycle, first carbon oxidation, oxaloacetate => 2-oxoglutarate (M00010)
  Citrate cycle, second carbon oxidation, 2-oxoglutarate => oxaloacetate (M00011)
  Leucine biosynthesis, 2-oxoisovalerate => 2-oxoisocaproate (M00432)
  Pyruvate oxidation, pyruvate => acetyl-CoA (M00307)
